One subsystem of Halomonas_M9 (EnuhBlaise/Halomonas-elongata-Genome-Scale-Model), a genome-scale metabolic model of an organism or community that the file does not name: 4 reactions and 3 genes.
The model file names no subsystems; reactions are grouped by the subsystem or pathway that their identifiers have in BiGG, VMH, KEGG or MetaCyc, so a group may be only a fragment of its pathway.

- NAD+ + R R 2 3 Butanediol <-> H+ + NADH + R Acetoin in the cytosol. R R  butanediol dehydrogenase (EC 1.1.1.4), encoded by fig_6666666_879901_peg_2952.
- NAD+ + R Acetoin -> H+ + NADH + Diacetyl in the cytosol. Acetoin dehydrogenase (EC 1.1.1.303), encoded by fig_6666666_879901_peg_338.
- NADP+ + R Acetoin -> H+ + NADPH + Diacetyl in the cytosol. Acetoin dehydrogenase, encoded by fig_6666666_879901_peg_338.
- CO2 + H2O <-> H+ + Bicarbonate in the cytosol. HCO3 equilibration reaction (EC 4.2.1.1), encoded by fig_6666666_879901_peg_197 (can also be spontaneous).

Genes: fig_6666666_879901_peg_338, fig_6666666_879901_peg_2952, fig_6666666_879901_peg_197

Subsystem: Butanoate metabolism